Reactions with no subsystem in an organism or community that the file does not name (part 1 of 3)
Subsystem of 1A01_fsa_assembly_RAST_fbamodel_SEED_model (ashi198/FBA_analysis), a genome-scale metabolic model of an organism or community that the file does not name. It holds 334 reactions and 264 genes.

1. succinate dehyrdogenase (rxn10126_c0)
   FADH2 + Ubiquinone-8 → FAD + H+ + Ubiquinol-8  (cytosol_0)
   Genes: 1A01.fsa_assembly.RAST.CDS.1640 or 1A01.fsa_assembly.RAST.CDS.1641

2. 3-Hydroxy-2-methylpropanoate:NAD+ oxidoreductase (rxn01480_c0), EC 1.1.1.31
   NAD + 3-Hydroxyisobutyrate ⇌ NADH + H+ + 3-Oxo-2-methylpropanoate  (cytosol_0)
   Genes: 1A01.fsa_assembly.RAST.CDS.3679 or 1A01.fsa_assembly.RAST.CDS.4787

3. Dihydrolipoamide:NAD+ oxidoreductase (rxn01241_c0), EC 1.8.1.4
   NAD + Dihydrolipoamide ⇌ NADH + H+ + Lipoamide  (cytosol_0)
   Genes: 1A01.fsa_assembly.RAST.CDS.2363 or 1A01.fsa_assembly.RAST.CDS.1328

4. protein dithiol NADP plus oxidoreductase (rxn06526_c0), EC 1.8.1.8
   NADP + Protein dithiol ⇌ NADPH + H+ + Protein disulfide  (cytosol_0)
   Genes: 1A01.fsa_assembly.RAST.CDS.1421 or 1A01.fsa_assembly.RAST.CDS.2314 or 1A01.fsa_assembly.RAST.CDS.3133

5. FACOAL160(ISO) (rxn05250_c0), EC 6.2.1.3
   ATP + CoA + fa6 → PPi + AMP + fa6coa  (cytosol_0)
   Genes: 1A01.fsa_assembly.RAST.CDS.1423 or 1A01.fsa_assembly.RAST.CDS.4972 or 1A01.fsa_assembly.RAST.CDS.4548 or 1A01.fsa_assembly.RAST.CDS.1665

6. isohexadecanoyl-glycerol-3-phosphate O-acyltransferase (rxn10210_c0), EC 2.3.1.15
   Glycerol-3-phosphate + fa6coa → CoA + 1-isohexadecanoyl-sn-glycerol 3-phosphate  (cytosol_0)
   Genes: 1A01.fsa_assembly.RAST.CDS.3483 or 1A01.fsa_assembly.RAST.CDS.3482

7. Acyl carrier protein acetyltransferase (rxn05457_c0)
   CoA + Myristoyl-ACP ⇌ Myristoyl-CoA + ACP  (cytosol_0)
   Genes: 1A01.fsa_assembly.RAST.CDS.1793

8. myristoyl CoA hydrolase (rxn08441_c0), EC 3.1.2.2
   H2O + Myristoyl-CoA → CoA + H+ + Myristic acid  (cytosol_0)
   Genes: 1A01.fsa_assembly.RAST.CDS.3740

9. Lysophospholipase L2 (2-acylglycerophosphoethanolamine, n-C14:0) (rxn08839_c0), EC 3.1.1.5
   H2O + 2-Acyl-sn-glycero-3-phosphoethanolamine tetradecanoyl ⇌ H+ + Glycerophosphoethanolamine + Myristic acid  (cytosol_0)
   Genes: 1A01.fsa_assembly.RAST.CDS.878 or 1A01.fsa_assembly.RAST.CDS.4219

10. Lysophospholipase L1 (2-acylglycerophosphoethanolamine, n-C16:1) (periplasm) (rxn08807_c0), EC 3.1.1.5
   H2O + 1-Acyl-sn-glycero-3-phosphoethanolamine hexadec-9-enoyl ⇌ H+ + Glycerophosphoethanolamine + hexadecenoate  (cytosol_0)
   Genes: 1A01.fsa_assembly.RAST.CDS.878 or 1A01.fsa_assembly.RAST.CDS.4219

11. Lysophospholipase L2 (2-acylglycerophosphoethanolamine, n-C12:0) (rxn08838_c0), EC 3.1.1.5
   H2O + 2-Acyl-sn-glycero-3-phosphoethanolamine dodecanoyl ⇌ H+ + Glycerophosphoethanolamine + ddca  (cytosol_0)
   Genes: 1A01.fsa_assembly.RAST.CDS.878 or 1A01.fsa_assembly.RAST.CDS.4219

12. Lysophospholipase L1 (2-acylglycerophosphoethanolamine, n-C18:1) (periplasm) (rxn08809_c0), EC 3.1.1.5
   H2O + L-2-Lysophosphatidylethanolamine ⇌ H+ + Glycerophosphoethanolamine + octadecenoate  (cytosol_0)
   Genes: 1A01.fsa_assembly.RAST.CDS.878 or 1A01.fsa_assembly.RAST.CDS.4219

13. Lysophospholipase L2 (2-acylglycerophosphoethanolamine, n-C16:0) (rxn08841_c0), EC 3.1.1.5
   H2O + 2-Acyl-sn-glycero-3-phosphoethanolamine (n-C16:0) ⇌ H+ + Palmitate + Glycerophosphoethanolamine  (cytosol_0)
   Genes: 1A01.fsa_assembly.RAST.CDS.878 or 1A01.fsa_assembly.RAST.CDS.4219

14. Lysophospholipase L1 (2-acylglycerophosphotidate, n-C16:0) (periplasm) (rxn08799_c0), EC 3.1.1.5
   H2O + 1-hexadecanoyl-sn-glycerol 3-phosphate ⇌ 2 H+ + Glycerol-3-phosphate + Palmitate  (cytosol_0)
   Genes: 1A01.fsa_assembly.RAST.CDS.878 or 1A01.fsa_assembly.RAST.CDS.4219

15. glycerol-3-phosphate dehydrogenase (menaquinone-8) (rxn08557_c0), EC 1.1.99.5
   Glycerol-3-phosphate + Menaquinone 8 → Glycerone-phosphate + Menaquinol 8  (cytosol_0)
   Genes: 1A01.fsa_assembly.RAST.CDS.4394

16. Glycerone phosphate phosphohydrolase (alkaline optimum) (rxn00743_c0), EC 3.1.3.1, 3.1.3.2
   H2O + Glycerone-phosphate → Phosphate + Glycerone  (cytosol_0)
   Genes: 1A01.fsa_assembly.RAST.CDS.1147 or 1A01.fsa_assembly.RAST.CDS.4282 or 1A01.fsa_assembly.RAST.CDS.1704

17. fumarate reductase (rxn08527_c0), EC 1.3.99.1
   Fumarate + Menaquinol 8 ⇌ Succinate + Menaquinone 8  (cytosol_0)
   Genes: 1A01.fsa_assembly.RAST.CDS.772 and 1A01.fsa_assembly.RAST.CDS.773 and 1A01.fsa_assembly.RAST.CDS.1641 and 1A01.fsa_assembly.RAST.CDS.1640

18. protoporphyrinogen oxidase (anaerobic) (rxn09180_c0), EC 1.3.3.4
   3 Fumarate + ProtoporphyrinogenIX ⇌ 3 Succinate + Protoporphyrin  (cytosol_0)
   Genes: 1A01.fsa_assembly.RAST.CDS.4790

19. fumarate reductase (rxn08528_c0), EC 1.3.99.1
   Fumarate + 2-Demethylmenaquinol 8 ⇌ Succinate + 2-Demethylmenaquinone 8  (cytosol_0)
   Genes: 1A01.fsa_assembly.RAST.CDS.773 and 1A01.fsa_assembly.RAST.CDS.1641 and 1A01.fsa_assembly.RAST.CDS.1640 and 1A01.fsa_assembly.RAST.CDS.772

20. O-Succinyl-L-homoserine succinate-lyase (adding cysteine) (rxn01816_c0), EC 2.5.1.48
   Succinate + H+ + Cystathionine ⇌ L-Cysteine + O-Succinyl-L-homoserine  (cytosol_0)
   Genes: 1A01.fsa_assembly.RAST.CDS.2351

21. Gly-Cys aminopeptidase (rxn12844_c0), EC 3.4.11.2
   H2O + Gly-Cys ⇌ Glycine + L-Cysteine  (cytosol_0)
   Genes: 1A01.fsa_assembly.RAST.CDS.1536 or 1A01.fsa_assembly.RAST.CDS.2511 or 1A01.fsa_assembly.RAST.CDS.3409 or 1A01.fsa_assembly.RAST.CDS.210 or 1A01.fsa_assembly.RAST.CDS.2398 or 1A01.fsa_assembly.RAST.CDS.4069 or 1A01.fsa_assembly.RAST.CDS.2398

22. aminopeptidase (rxn12637_c0), EC 3.4.13.18
   H2O + gly-asp-L ⇌ Glycine + L-Aspartate  (cytosol_0)
   Genes: 1A01.fsa_assembly.RAST.CDS.1536 or 1A01.fsa_assembly.RAST.CDS.2511 or 1A01.fsa_assembly.RAST.CDS.3409 or 1A01.fsa_assembly.RAST.CDS.210 or 1A01.fsa_assembly.RAST.CDS.2398 or 1A01.fsa_assembly.RAST.CDS.4069 or 1A01.fsa_assembly.RAST.CDS.2398

23. Gly-Phe aminopeptidase (rxn12846_c0), EC 3.4.11.2
   H2O + Gly-Phe ⇌ Glycine + L-Phenylalanine  (cytosol_0)
   Genes: 1A01.fsa_assembly.RAST.CDS.1536 or 1A01.fsa_assembly.RAST.CDS.2511 or 1A01.fsa_assembly.RAST.CDS.3409 or 1A01.fsa_assembly.RAST.CDS.210 or 1A01.fsa_assembly.RAST.CDS.2398 or 1A01.fsa_assembly.RAST.CDS.4069 or 1A01.fsa_assembly.RAST.CDS.2398

24. aminopeptidase (rxn12641_c0), EC 3.4.13.18
   H2O + L-alanylglycine ⇌ Glycine + L-Alanine  (cytosol_0)
   Genes: 1A01.fsa_assembly.RAST.CDS.1536 or 1A01.fsa_assembly.RAST.CDS.2511 or 1A01.fsa_assembly.RAST.CDS.3409 or 1A01.fsa_assembly.RAST.CDS.210 or 1A01.fsa_assembly.RAST.CDS.2398 or 1A01.fsa_assembly.RAST.CDS.4069 or 1A01.fsa_assembly.RAST.CDS.2398

25. Gly-Try aminopeptidase (rxn12847_c0), EC 3.4.11.2
   H2O + Gly-Tyr ⇌ Glycine + L-Tyrosine  (cytosol_0)
   Genes: 1A01.fsa_assembly.RAST.CDS.1536 or 1A01.fsa_assembly.RAST.CDS.2511 or 1A01.fsa_assembly.RAST.CDS.3409 or 1A01.fsa_assembly.RAST.CDS.210 or 1A01.fsa_assembly.RAST.CDS.2398 or 1A01.fsa_assembly.RAST.CDS.4069 or 1A01.fsa_assembly.RAST.CDS.2398

26. aminopeptidase (rxn12646_c0), EC 3.4.13.18
   H2O + Gly-Gln ⇌ Glycine + L-Glutamine  (cytosol_0)
   Genes: 1A01.fsa_assembly.RAST.CDS.1536 or 1A01.fsa_assembly.RAST.CDS.2511 or 1A01.fsa_assembly.RAST.CDS.3409 or 1A01.fsa_assembly.RAST.CDS.210 or 1A01.fsa_assembly.RAST.CDS.2398 or 1A01.fsa_assembly.RAST.CDS.4069 or 1A01.fsa_assembly.RAST.CDS.2398

27. methionyl aminopeptidase (rxn12634_c0)
   H2O + gly-glu-L ⇌ L-Glutamate + Glycine  (cytosol_0)
   Genes: 1A01.fsa_assembly.RAST.CDS.1536 or 1A01.fsa_assembly.RAST.CDS.2511 or 1A01.fsa_assembly.RAST.CDS.3409 or 1A01.fsa_assembly.RAST.CDS.210 or 1A01.fsa_assembly.RAST.CDS.2398 or 1A01.fsa_assembly.RAST.CDS.4069 or 1A01.fsa_assembly.RAST.CDS.2398

28. 10-Formyltetrahydrofolate:L-glutamate ligase (ADP-forming) (rxn01210_c0), EC 6.3.2.12, 6.3.2.17
   ATP + L-Glutamate + 10-Formyltetrahydrofolate → ADP + Phosphate + H+ + 10-Formyl-THF-L-glutamate  (cytosol_0)
   Genes: 1A01.fsa_assembly.RAST.CDS.1689 and 1A01.fsa_assembly.RAST.CDS.1689

29. methionyl aminopeptidase (rxn12640_c0)
   H2O + ala-L-glu-L ⇌ L-Glutamate + L-Alanine  (cytosol_0)
   Genes: 1A01.fsa_assembly.RAST.CDS.1536 or 1A01.fsa_assembly.RAST.CDS.2511 or 1A01.fsa_assembly.RAST.CDS.3409 or 1A01.fsa_assembly.RAST.CDS.210 or 1A01.fsa_assembly.RAST.CDS.2398 or 1A01.fsa_assembly.RAST.CDS.4069 or 1A01.fsa_assembly.RAST.CDS.2398

30. gamma glutamyltranspeptidase family protein (rxn02792_c0), EC 2.3.2.2
   L-Glutamate + H+ + L-3-Cyanoalanine → H2O + CO2 + gamma-Glutamyl-3-aminopropiononitrile  (cytosol_0)
   Genes: 1A01.fsa_assembly.RAST.CDS.1151 or 1A01.fsa_assembly.RAST.CDS.4811 or 1A01.fsa_assembly.RAST.CDS.5049

31. GramNegativeBiomass auto biomass (bio1)
   0.0250106 Bactoprenyl diphosphate + 0.184355 L-Proline + 35.5403 H2O + 0.00280616 BIOT + 0.00280616 K+ + 0.00280616 Ca2+ + 0.352233 L-Valine + 0.00280616 Mn2+ + 0.00280616 CoA + 0.00280616 S-Adenosyl-L-methionine + 0.0841036 CTP + 0.211073 L-Threonine + 0.00280616 Pyridoxal phosphate + 0.00280616 FAD + 0.200831 L-Aspartate + Protein biosynthesis + 0.179456 L-Serine + 0.00280616 Putrescine + 0.120677 L-Tyrosine + 0.0140991 dGTP + 0.0908319 UTP + 0.00280616 2-Demethylmenaquinone 8 + 0.135407 GTP + 0.00280616 Mg + 0.00280616 Ubiquinone-8 + 0.200831 L-Asparagine + 0.00280616 Spermidine + 0.154519 L-Phenylalanine + 0.00280616 Heme + 40.1102 ATP + 0.375389 L-Leucine + 0.50987 Glycine + 0.0311453 Stearoylcardiolipin (B. subtilis) + 0.0140991 dCTP + 0.00280616 Fe2+ + 0.246697 L-Arginine + 0.219088 L-Glutamate + 0.0179443 TTP + 0.00280616 UDP-N-acetylglucosamine + 0.00280616 Menaquinone 8 + 0.00280616 5-Methyltetrahydrofolate + 0.241799 L-Isoleucine + 0.00280616 Riboflavin + 0.0472019 L-Tryptophan + 0.00280616 Tetrahydrofolate + 0.00280616 Zn2+ + DNA replication + 0.0250106 Peptidoglycan polymer (n subunits) + 0.0250106 core oligosaccharide lipid A + 0.00280616 Co2+ + 0.00280616 ACP + 0.00280616 TPP + 0.0311453 phosphatidylethanolamine dioctadecanoyl + 0.0311453 Phosphatidylglycerol dioctadecanoyl + 0.00280616 10-Formyltetrahydrofolate + 0.00280616 Calomide + 0.219088 L-Glutamine + 0.285438 L-Lysine + 0.00280616 GSH + 0.427934 L-Alanine + 0.127801 L-Methionine + 0.00280616 NADP + 0.00280616 FMN + 0.00280616 Cl- + 0.00280616 Siroheme + RNA transcription + 0.0179443 dATP + 0.0792636 L-Histidine + 0.00280616 NAD + 0.00280616 Sulfate + 0.00280616 Cu2+ + 0.0761465 L-Cysteine + 0.00280616 fe3 → Biomass + 0.00280616 Cobinamide + 0.0250106 Peptidoglycan polymer (n-1 subunits) + 0.00280616 apo-ACP + 40 H+ + 0.484605 PPi + 39.9972 Phosphate + 40 ADP + 0.00280616 Dimethylbenzimidazole  (cytosol_0)

32. Peptidoglycan subunit synthesis (rxn10199_c0)
   Undecaprenyl-diphospho-N-acetylmuramoyl--N-acetylglucosamine-L-ala-D-glu-meso-2-6-diaminopimeloyl-D-ala-D-ala + Peptidoglycan polymer (n-1 subunits) ⇌ Bactoprenyl diphosphate + Peptidoglycan polymer (n subunits)  (cytosol_0)
   Genes: 1A01.fsa_assembly.RAST.CDS.2367 or 1A01.fsa_assembly.RAST.CDS.1343

33. O16 antigen polymerase (periplasm) (rxn09023_c0)
   (O16 antigen)x2 undecaprenyl diphosphate + O16 antigen undecaprenyl diphosphate ⇌ Bactoprenyl diphosphate + (O16 antigen)x3 undecaprenyl diphosphate  (cytosol_0)
   Genes: 1A01.fsa_assembly.RAST.CDS.762

34. methionyl aminopeptidase (rxn12644_c0)
   H2O + ala-L-Thr-L ⇌ L-Alanine + L-Threonine  (cytosol_0)
   Genes: 1A01.fsa_assembly.RAST.CDS.1536 or 1A01.fsa_assembly.RAST.CDS.2511 or 1A01.fsa_assembly.RAST.CDS.3409 or 1A01.fsa_assembly.RAST.CDS.210 or 1A01.fsa_assembly.RAST.CDS.2398 or 1A01.fsa_assembly.RAST.CDS.4069 or 1A01.fsa_assembly.RAST.CDS.2398

35. aminopeptidase (rxn12639_c0), EC 3.4.13.18
   H2O + Ala-Gln ⇌ L-Alanine + L-Glutamine  (cytosol_0)
   Genes: 1A01.fsa_assembly.RAST.CDS.1536 or 1A01.fsa_assembly.RAST.CDS.2511 or 1A01.fsa_assembly.RAST.CDS.3409 or 1A01.fsa_assembly.RAST.CDS.210 or 1A01.fsa_assembly.RAST.CDS.2398 or 1A01.fsa_assembly.RAST.CDS.4069 or 1A01.fsa_assembly.RAST.CDS.2398

36. aminopeptidase (rxn12633_c0), EC 3.4.13.18
   H2O + ala-L-asp-L ⇌ L-Alanine + L-Aspartate  (cytosol_0)
   Genes: 1A01.fsa_assembly.RAST.CDS.1536 or 1A01.fsa_assembly.RAST.CDS.2511 or 1A01.fsa_assembly.RAST.CDS.3409 or 1A01.fsa_assembly.RAST.CDS.210 or 1A01.fsa_assembly.RAST.CDS.2398 or 1A01.fsa_assembly.RAST.CDS.4069 or 1A01.fsa_assembly.RAST.CDS.2398

37. aminopeptidase (rxn12642_c0), EC 3.4.13.18
   H2O + Ala-His ⇌ L-Alanine + L-Histidine  (cytosol_0)
   Genes: 1A01.fsa_assembly.RAST.CDS.1536 or 1A01.fsa_assembly.RAST.CDS.2511 or 1A01.fsa_assembly.RAST.CDS.3409 or 1A01.fsa_assembly.RAST.CDS.210 or 1A01.fsa_assembly.RAST.CDS.2398 or 1A01.fsa_assembly.RAST.CDS.4069 or 1A01.fsa_assembly.RAST.CDS.2398

38. methionyl aminopeptidase (rxn12636_c0)
   H2O + H+ + met-L-ala-L ⇌ L-Alanine + L-Methionine  (cytosol_0)
   Genes: 1A01.fsa_assembly.RAST.CDS.1536 or 1A01.fsa_assembly.RAST.CDS.2511 or 1A01.fsa_assembly.RAST.CDS.3409 or 1A01.fsa_assembly.RAST.CDS.210 or 1A01.fsa_assembly.RAST.CDS.2398 or 1A01.fsa_assembly.RAST.CDS.4069 or 1A01.fsa_assembly.RAST.CDS.2398

39. L methionine thioredoxin disulfide S oxidoreductase L methionine R S oxide forming (rxn07439_c0), EC 1.8.4.14
   H2O + L-Methionine + trdox ⇌ trdrd + L-Methionine (R)-S-oxide  (cytosol_0)
   Genes: 1A01.fsa_assembly.RAST.CDS.214

40. O3 acetyl L serine thiosulfate 2 amino 2 carboxyethyltransferase reducing L cysteine forming (rxn05733_c0), EC 2.5.1.47, 2.5.1.49
   H2S2O3 + O-Acetyl-L-serine + trdrd → Acetate + H+ + Sulfite + L-Cysteine + trdox  (cytosol_0)
   Genes: 1A01.fsa_assembly.RAST.CDS.1597

41. phosphoadenylyl-sulfate reductase (glutaredoxin) (rxn09069_c0), EC 1.8.4.8
   3-phosphoadenylylsulfate + glutaredoxin (reduced) ⇌ Adenosine 3-5-bisphosphate + H+ + Sulfite + glutaredoxin (oxidized)  (cytosol_0)
   Genes: 1A01.fsa_assembly.RAST.CDS.802 or 1A01.fsa_assembly.RAST.CDS.268

42. Adenosine 3 5 bisphosphate 3 phosphohydrolase (rxn00137_c0), EC 3.1.3.7
   H2O + Adenosine 3-5-bisphosphate → Phosphate + AMP  (cytosol_0)
   Genes: 1A01.fsa_assembly.RAST.CDS.683

43. ribonucleoside-diphosphate reductase (ADP) (glutaredoxin) (rxn09231_c0)
   ADP + glutaredoxin (reduced) ⇌ H2O + dADP + glutaredoxin (oxidized)  (cytosol_0)
   Genes: 1A01.fsa_assembly.RAST.CDS.802 or 1A01.fsa_assembly.RAST.CDS.268

44. guanylate kinase (GMP:dATP) (rxn09562_c0)
   H+ + dATP + GMP ⇌ GDP + dADP  (cytosol_0)
   Genes: 1A01.fsa_assembly.RAST.CDS.697

45. ribonucleoside-diphosphate reductase (CDP) (glutaredoxin) (rxn09233_c0)
   CDP + glutaredoxin (reduced) ⇌ H2O + dCDP + glutaredoxin (oxidized)  (cytosol_0)
   Genes: 1A01.fsa_assembly.RAST.CDS.802 or 1A01.fsa_assembly.RAST.CDS.268

46. ribonucleoside-diphosphate reductase (UDP) (glutaredoxin) (rxn09234_c0)
   UDP + glutaredoxin (reduced) ⇌ H2O + dUDP + glutaredoxin (oxidized)  (cytosol_0)
   Genes: 1A01.fsa_assembly.RAST.CDS.802 or 1A01.fsa_assembly.RAST.CDS.268

47. peptide-methionine:thioredoxin-disulfide S-oxidoreductase (rxn07438_c0), EC 1.8.4.12
   H2O + trdox + Peptide-L-methionine ⇌ trdrd + Peptide-L-methionine (R)-S-oxide  (cytosol_0)
   Genes: 1A01.fsa_assembly.RAST.CDS.1712 or 1A01.fsa_assembly.RAST.CDS.920

48. AMP sulfite thioredoxin disulfide oxidoreductaseadenosine 5 phosphosulfate forming (rxn05256_c0), EC 1.8.4.10
   APS + trdrd → AMP + H+ + Sulfite + trdox  (cytosol_0)
   Genes: 1A01.fsa_assembly.RAST.CDS.4641

49. hydrogen peroxide reductase (thioredoxin) (rxn09296_c0), EC 1.11.1.-
   H2O2 + trdrd → 2 H2O + trdox  (cytosol_0)
   Genes: 1A01.fsa_assembly.RAST.CDS.1579

50. aminopeptidase (rxn12635_c0), EC 3.4.13.18
   H2O + Gly-Met ⇌ Glycine + L-Methionine  (cytosol_0)
   Genes: 1A01.fsa_assembly.RAST.CDS.1536 or 1A01.fsa_assembly.RAST.CDS.2511 or 1A01.fsa_assembly.RAST.CDS.3409 or 1A01.fsa_assembly.RAST.CDS.210 or 1A01.fsa_assembly.RAST.CDS.2398 or 1A01.fsa_assembly.RAST.CDS.4069 or 1A01.fsa_assembly.RAST.CDS.2398

51. Gly-Leu aminopeptidase (rxn12845_c0), EC 3.4.11.2
   H2O + Gly-Leu ⇌ Glycine + L-Leucine  (cytosol_0)
   Genes: 1A01.fsa_assembly.RAST.CDS.1536 or 1A01.fsa_assembly.RAST.CDS.2511 or 1A01.fsa_assembly.RAST.CDS.3409 or 1A01.fsa_assembly.RAST.CDS.210 or 1A01.fsa_assembly.RAST.CDS.2398 or 1A01.fsa_assembly.RAST.CDS.4069 or 1A01.fsa_assembly.RAST.CDS.2398

52. methionyl aminopeptidase (rxn12645_c0)
   H2O + gly-asn-L ⇌ Glycine + L-Asparagine  (cytosol_0)
   Genes: 1A01.fsa_assembly.RAST.CDS.1536 or 1A01.fsa_assembly.RAST.CDS.2511 or 1A01.fsa_assembly.RAST.CDS.3409 or 1A01.fsa_assembly.RAST.CDS.210 or 1A01.fsa_assembly.RAST.CDS.2398 or 1A01.fsa_assembly.RAST.CDS.4069 or 1A01.fsa_assembly.RAST.CDS.2398

53. L phenylalanine tetrahydrobiopterin oxygen oxidoreductase4 hydroxylating (rxn04989_c0), EC 1.14.16.1
   O2 + L-Phenylalanine + Tetrahydrobiopterin → L-Tyrosine + 4a-Hydroxytetrahydrobiopterin  (cytosol_0)
   Genes: 1A01.fsa_assembly.RAST.CDS.3272

54. 4a-hydroxytetrahydrobiopterin hydro-lyase (rxn03236_c0), EC 4.2.1.96
   4a-Hydroxytetrahydrobiopterin ⇌ H2O + Dihydrobiopterin  (cytosol_0)
   Genes: 1A01.fsa_assembly.RAST.CDS.3271

55. quinone reductase (rxn08976_c0), EC 1.6.5.2, 1.6.5.3
   NADH + H+ + 2-Demethylmenaquinone 8 → NAD + 2-Demethylmenaquinol 8  (cytosol_0)
   Genes: 1A01.fsa_assembly.RAST.CDS.3863

56. Trimethylamine N-oxide reductase (demethylmenaquinol 8) (rxn09315_c0)
   H+ + (CH3)3NO + 2-Demethylmenaquinol 8 ⇌ H2O + (CH3)3N + 2-Demethylmenaquinone 8  (cytosol_0)
   Genes: 1A01.fsa_assembly.RAST.CDS.2015 or 1A01.fsa_assembly.RAST.CDS.2013 or 1A01.fsa_assembly.RAST.CDS.2014

57. Trimethylamine N-oxide reductase (menaquinol 8) (rxn09313_c0)
   H+ + (CH3)3NO + Menaquinol 8 ⇌ H2O + (CH3)3N + Menaquinone 8  (cytosol_0)
   Genes: 1A01.fsa_assembly.RAST.CDS.3930 or 1A01.fsa_assembly.RAST.CDS.3931

58. NADH dehydrogenase (menaquinone-8 & 0 protons) (rxn08971_c0), EC 1.6.5.3
   NADH + H+ + Menaquinone 8 → NAD + Menaquinol 8  (cytosol_0)
   Genes: 1A01.fsa_assembly.RAST.CDS.3863

59. Dimethyl sulfoxide reductase (Menaquinol 8) (rxn08354_c0)
   DMSO + Menaquinol 8 ⇌ H2O + Methyl sulfide + Menaquinone 8  (cytosol_0)
   Genes: 1A01.fsa_assembly.RAST.CDS.2015 or 1A01.fsa_assembly.RAST.CDS.2013 or 1A01.fsa_assembly.RAST.CDS.2014

60. Dimethyl sulfoxide reductase (Demethylmenaquinol 8) (rxn08356_c0)
   DMSO + 2-Demethylmenaquinol 8 ⇌ H2O + Methyl sulfide + 2-Demethylmenaquinone 8  (cytosol_0)
   Genes: 1A01.fsa_assembly.RAST.CDS.2015 or 1A01.fsa_assembly.RAST.CDS.2013 or 1A01.fsa_assembly.RAST.CDS.2014

61. dihydroorotic acid (menaquinone-8) (rxn08336_c0), EC 1.3.3.1
   S-Dihydroorotate + Menaquinone 8 → Orotate + Menaquinol 8  (cytosol_0)
   Genes: 1A01.fsa_assembly.RAST.CDS.207

62. L-Lactate dehydrogenase (menaquinone) (rxn08793_c0), EC 1.1.2.3
   L-Lactate + Menaquinone 8 → Pyruvate + Menaquinol 8  (cytosol_0)
   Genes: 1A01.fsa_assembly.RAST.CDS.3162

63. UTP pyruvate 2 O phosphotransferase (rxn00460_c0), EC 2.7.1.40
   Pyruvate + UTP → UDP + Phosphoenolpyruvate + H+  (cytosol_0)
   Genes: 1A01.fsa_assembly.RAST.CDS.4966 or 1A01.fsa_assembly.RAST.CDS.1807

64. CTP pyruvate 2 O phosphotransferase (rxn00411_c0), EC 2.7.1.40
   Pyruvate + CTP → Phosphoenolpyruvate + H+ + CDP  (cytosol_0)
   Genes: 1A01.fsa_assembly.RAST.CDS.4966 or 1A01.fsa_assembly.RAST.CDS.1807

65. isopentadecanoyl-CDPdiacylglycerol:sn-glycerol-3-phosphate 3-phosphatidyltransferase (rxn10262_c0), EC 2.7.8.5
   Glycerol-3-phosphate + CDP-1,2-diisopentadecanoylglycerol ⇌ CMP + Diisopentadecanoylphosphatidylglycerophosphate  (cytosol_0)
   Genes: 1A01.fsa_assembly.RAST.CDS.2006

66. isopentadecanoyl-Phosphatidylglycerophosphate phosphohydrolase (rxn10268_c0), EC 3.1.3.27
   H2O + Diisopentadecanoylphosphatidylglycerophosphate → Phosphate + H+ + Diisopentadecanoylphosphatidylglycerol  (cytosol_0)
   Genes: 1A01.fsa_assembly.RAST.CDS.1486 or 1A01.fsa_assembly.RAST.CDS.4271

67. anteisopentadecanoyl-glycerol-3-phosphate O-acyltransferase (rxn10209_c0), EC 2.3.1.15
   Glycerol-3-phosphate + fa4coa → CoA + 1-anteisopentadecanoyl-sn-glycerol 3-phosphate  (cytosol_0)
   Genes: 1A01.fsa_assembly.RAST.CDS.3483 or 1A01.fsa_assembly.RAST.CDS.3482

68. isoheptadecanoyl-glycerol-3-phosphate O-acyltransferase (rxn10205_c0), EC 2.3.1.15
   Glycerol-3-phosphate + fa11coa → CoA + 1-isoheptadecanoyl-sn-glycerol 3-phosphate  (cytosol_0)
   Genes: 1A01.fsa_assembly.RAST.CDS.3482 or 1A01.fsa_assembly.RAST.CDS.3483

69. Lysophospholipase L2 (2-acylglycerophosphotidate, n-C12:0) (rxn08817_c0), EC 3.1.1.5
   H2O + 2-dodecanoyl-sn-glycerol 3-phosphate ⇌ 2 H+ + Glycerol-3-phosphate + ddca  (cytosol_0)
   Genes: 1A01.fsa_assembly.RAST.CDS.878 or 1A01.fsa_assembly.RAST.CDS.4219

70. Lysophospholipase L1 (2-acylglycerophosphotidate, n-C12:0) (periplasm) (rxn08796_c0), EC 3.1.1.5
   H2O + 1-dodecanoyl-sn-glycerol 3-phosphate ⇌ H+ + Glycerol-3-phosphate + ddca  (cytosol_0)
   Genes: 1A01.fsa_assembly.RAST.CDS.878 or 1A01.fsa_assembly.RAST.CDS.4219

71. Lysophospholipase L2 (2-acylglycerophosphotidate, n-C18:1) (rxn08823_c0), EC 3.1.1.5
   H2O + 2-octadec-11-enoyl-sn-glycerol 3-phosphate ⇌ 2 H+ + Glycerol-3-phosphate + octadecenoate  (cytosol_0)
   Genes: 1A01.fsa_assembly.RAST.CDS.878 or 1A01.fsa_assembly.RAST.CDS.4219

72. Lysophospholipase L1 (2-acylglycerophosphotidate, n-C18:1) (periplasm) (rxn08802_c0), EC 3.1.1.5
   H2O + 1-octadec-11-enoyl-sn-glycerol 3-phosphate ⇌ 2 H+ + Glycerol-3-phosphate + octadecenoate  (cytosol_0)
   Genes: 1A01.fsa_assembly.RAST.CDS.878 or 1A01.fsa_assembly.RAST.CDS.4219

73. anteisopentadecanoyl-CDPdiacylglycerol:sn-glycerol-3-phosphate 3-phosphatidyltransferase (rxn10263_c0), EC 2.7.8.5
   Glycerol-3-phosphate + CDP-1,2-dianteisopentadecanoylglycerol ⇌ CMP + Dianteisopentadecanoylphosphatidylglycerophosphate  (cytosol_0)
   Genes: 1A01.fsa_assembly.RAST.CDS.2006

74. anteisopentadecanoyl-Phosphatidylglycerophosphate phosphohydrolase (rxn10269_c0), EC 3.1.3.27
   H2O + Dianteisopentadecanoylphosphatidylglycerophosphate → Phosphate + H+ + Dianteisopentadecanoylphosphatidylglycerol  (cytosol_0)
   Genes: 1A01.fsa_assembly.RAST.CDS.1486 or 1A01.fsa_assembly.RAST.CDS.4271

75. glycerol-3-phosphate acyltransferase (C18:0) (rxn08551_c0), EC 2.3.1.15
   H+ + Glycerol-3-phosphate + Octadecanoyl-ACP → ACP + 1-octadecanoyl-sn-glycerol 3-phosphate  (cytosol_0)
   Genes: 1A01.fsa_assembly.RAST.CDS.3482 or 1A01.fsa_assembly.RAST.CDS.3483

76. stearyl-ACP:[acyl-carrier-protein] transferase (rxn05459_c0), EC 2.3.1.3
   CoA + H+ + Octodecanoyl-ACP ⇌ strcoa + ACP  (cytosol_0)
   Genes: 1A01.fsa_assembly.RAST.CDS.1793

77. acyl-[acyl-carrier-protein] synthetase  (n-C16:1) (rxn08017_c0), EC 6.2.1.20
   ATP + ACP + hexadecenoate → PPi + AMP + 2 H+ + Hexadecenoyl-ACP  (cytosol_0)
   Genes: (1A01.fsa_assembly.RAST.CDS.1795 or 1A01.fsa_assembly.RAST.CDS.3599 or 1A01.fsa_assembly.RAST.CDS.3600) or 1A01.fsa_assembly.RAST.CDS.3728

78. glycerol-3-phosphate acyltransferase (C16:1) (rxn08550_c0), EC 2.3.1.15
   2 H+ + Glycerol-3-phosphate + Hexadecenoyl-ACP → ACP + 1-hexadec-9-enoyl-sn-glycerol 3-phosphate  (cytosol_0)
   Genes: 1A01.fsa_assembly.RAST.CDS.3483 or 1A01.fsa_assembly.RAST.CDS.3482

79. palmitate acyl carrier protein ligase (rxn08016_c0), EC 6.2.1.20
   ATP + Palmitate + ACP → PPi + AMP + 2 H+ + Palmitoyl-ACP  (cytosol_0)
   Genes: 1A01.fsa_assembly.RAST.CDS.3728

80. glycerol-3-phosphate acyltransferase (C16:0) (rxn08549_c0), EC 2.3.1.15
   2 H+ + Glycerol-3-phosphate + Palmitoyl-ACP → ACP + 1-hexadecanoyl-sn-glycerol 3-phosphate  (cytosol_0)
   Genes: (1A01.fsa_assembly.RAST.CDS.3482 or 1A01.fsa_assembly.RAST.CDS.3483) or (1A01.fsa_assembly.RAST.CDS.1795 or 1A01.fsa_assembly.RAST.CDS.3599 or 1A01.fsa_assembly.RAST.CDS.3600)

81. acyl-[acyl-carrier-protein] synthetase  (n-C8:0) (rxn08022_c0), EC 6.2.1.20, 6.2.1.47
   ATP + octanoate + ACP → PPi + AMP + H+ + Octanoyl-ACP  (cytosol_0)
   Genes: 1A01.fsa_assembly.RAST.CDS.3728

82. laurate acyl carrier protein ligase (rxn08020_c0), EC 6.2.1.20
   ATP + ddca + ACP → PPi + AMP + H+ + Dodecanoyl-ACP  (cytosol_0)
   Genes: (1A01.fsa_assembly.RAST.CDS.3599 or 1A01.fsa_assembly.RAST.CDS.3600 or 1A01.fsa_assembly.RAST.CDS.1795) or 1A01.fsa_assembly.RAST.CDS.3728

83. glycerol-3-phosphate acyltransferase (C12:0) (rxn08546_c0), EC 2.3.1.15
   Glycerol-3-phosphate + Dodecanoyl-ACP → ACP + 1-dodecanoyl-sn-glycerol 3-phosphate  (cytosol_0)
   Genes: (1A01.fsa_assembly.RAST.CDS.3483 or 1A01.fsa_assembly.RAST.CDS.3482) or (1A01.fsa_assembly.RAST.CDS.1795 or 1A01.fsa_assembly.RAST.CDS.3599 or 1A01.fsa_assembly.RAST.CDS.3600)

84. acyl-[acyl-carrier-protein] synthetase  (n-C14:1) (rxn08015_c0), EC 6.2.1.20
   ATP + ACP + tetradecenoate → PPi + AMP + 2 H+ + Tetradecenoyl-ACP  (cytosol_0)
   Genes: 1A01.fsa_assembly.RAST.CDS.1795 or 1A01.fsa_assembly.RAST.CDS.3599 or 1A01.fsa_assembly.RAST.CDS.3600

85. glycerol-3-phosphate acyltransferase (C14:1) (rxn08548_c0), EC 2.3.1.15
   2 H+ + Glycerol-3-phosphate + Tetradecenoyl-ACP → ACP + 1-tetradec-7-enoyl-sn-glycerol 3-phosphate  (cytosol_0)
   Genes: (1A01.fsa_assembly.RAST.CDS.3483 or 1A01.fsa_assembly.RAST.CDS.3482) or (1A01.fsa_assembly.RAST.CDS.1795 or 1A01.fsa_assembly.RAST.CDS.3599 or 1A01.fsa_assembly.RAST.CDS.3600)

86. Lysophospholipase L1 (2-acylglycerophosphotidate, n-C14:1) (periplasm) (rxn08798_c0), EC 3.1.1.5
   H2O + 1-tetradec-7-enoyl-sn-glycerol 3-phosphate → 2 H+ + Glycerol-3-phosphate + tetradecenoate  (cytosol_0)
   Genes: 1A01.fsa_assembly.RAST.CDS.878 or 1A01.fsa_assembly.RAST.CDS.4219

87. Phosphatidylglycerol synthase (n-C16:0) (rxn09111_c0), EC 2.7.8.5
   Glycerol-3-phosphate + CDP-1,2-dihexadecanoylglycerol ⇌ CMP + Phosphatidylglycerophosphate dihexadecanoyl  (cytosol_0)
   Genes: 1A01.fsa_assembly.RAST.CDS.2006

88. phosphatidylglycerol phosphate phosphatase (n-C16:0) (rxn09104_c0), EC 3.1.3.27
   H2O + Phosphatidylglycerophosphate dihexadecanoyl → Phosphate + H+ + Phosphatidylglycerol dihexadecanoyl  (cytosol_0)
   Genes: 1A01.fsa_assembly.RAST.CDS.1486 or 1A01.fsa_assembly.RAST.CDS.4271

89. apolipoprotein N-acyltransferase (phosphatidylglycerol, periplasm) (rxn08120_c0)
   applipoprotein + Phosphatidylglycerol dihexadecanoyl ⇌ H+ + Lipoprotein + 2-Acyl-sn-glycero-3-phosphoglycerol hexadecanoyl  (cytosol_0)
   Genes: 1A01.fsa_assembly.RAST.CDS.4201

90. apolipoprotein N-acyltransferase (phosphatidylethanolamine, periplasm) (rxn08119_c0)
   applipoprotein + phosphatidylethanolamine dihexadecanoyl ⇌ H+ + Lipoprotein + 2-Acyl-sn-glycero-3-phosphoethanolamine (n-C16:0)  (cytosol_0)
   Genes: 1A01.fsa_assembly.RAST.CDS.4201

91. 2-acyl-glycerophospho-ethanolamine acyltransferase (n-C16:0) (rxn07949_c0), EC 2.3.1.40
   ATP + Palmitate + 2-Acyl-sn-glycero-3-phosphoethanolamine (n-C16:0) → PPi + AMP + H+ + phosphatidylethanolamine dihexadecanoyl  (cytosol_0)
   Genes: 1A01.fsa_assembly.RAST.CDS.3728

92. 2-acyl-glycerophospho-glycerol acyltransferase (n-C16:0) (rxn07963_c0), EC 2.3.1.40
   ATP + Palmitate + 2-Acyl-sn-glycero-3-phosphoglycerol hexadecanoyl → PPi + AMP + H+ + Phosphatidylglycerol dihexadecanoyl  (cytosol_0)
   Genes: 1A01.fsa_assembly.RAST.CDS.3728

93. Lysophospholipase L2 (2-acylglycerophosphoglycerol, n-C16:0) (rxn08848_c0), EC 3.1.1.5
   H2O + 2-Acyl-sn-glycero-3-phosphoglycerol hexadecanoyl ⇌ H+ + Palmitate + Glycerophosphoglycerol  (cytosol_0)
   Genes: 1A01.fsa_assembly.RAST.CDS.878 or 1A01.fsa_assembly.RAST.CDS.4219

94. Lysophospholipase L2 (2-acylglycerophosphotidate, n-C16:0) (rxn08820_c0), EC 3.1.1.5
   H2O + 2-hexadecanoyl-sn-glycerol 3-phosphate ⇌ 2 H+ + Glycerol-3-phosphate + Palmitate  (cytosol_0)
   Genes: 1A01.fsa_assembly.RAST.CDS.878 or 1A01.fsa_assembly.RAST.CDS.4219

95. Phosphatidylglycerol synthase (n-C18:1) (rxn09114_c0), EC 2.7.8.5
   Glycerol-3-phosphate + CDP-1,2-dioctadec-11-enoylglycerol ⇌ CMP + Phosphatidylglycerophosphate dioctadec-11-enoyl  (cytosol_0)
   Genes: 1A01.fsa_assembly.RAST.CDS.2006

96. phosphatidylglycerol phosphate phosphatase (n-C18:1) (rxn09107_c0), EC 3.1.3.27
   H2O + Phosphatidylglycerophosphate dioctadec-11-enoyl → Phosphate + H+ + Phosphatidylglycerol dioctadec-11-enoyl  (cytosol_0)
   Genes: 1A01.fsa_assembly.RAST.CDS.1486 or 1A01.fsa_assembly.RAST.CDS.4271

97. Lysophospholipase L2 (2-acylglycerophosphotidate, n-C18:0) (rxn08822_c0), EC 3.1.1.5
   H2O + 2-octadecanoyl-sn-glycerol 3-phosphate ⇌ 2 H+ + Glycerol-3-phosphate + ocdca  (cytosol_0)
   Genes: 1A01.fsa_assembly.RAST.CDS.878 or 1A01.fsa_assembly.RAST.CDS.4219

98. isopentadecanoyl-glycerol-3-phosphate O-acyltransferase (rxn10208_c0), EC 2.3.1.15
   Glycerol-3-phosphate + fa3coa → CoA + 1-isopentadecanoyl-sn-glycerol 3-phosphate  (cytosol_0)
   Genes: 1A01.fsa_assembly.RAST.CDS.3483 or 1A01.fsa_assembly.RAST.CDS.3482

99. Lysophospholipase L1 (2-acylglycerophosphotidate, n-C18:0) (periplasm) (rxn08801_c0), EC 3.1.1.5
   H2O + 1-octadecanoyl-sn-glycerol 3-phosphate ⇌ H+ + Glycerol-3-phosphate + ocdca  (cytosol_0)
   Genes: 1A01.fsa_assembly.RAST.CDS.878 or 1A01.fsa_assembly.RAST.CDS.4219

100. isohexadecanoyl-CDPdiacylglycerol:sn-glycerol-3-phosphate 3-phosphatidyltransferase (rxn10264_c0), EC 2.7.8.5
   Glycerol-3-phosphate + CDP-1,2-diisohexadecanoylglycerol ⇌ CMP + Diisohexadecanoylphosphatidylglycerophosphate  (cytosol_0)
   Genes: 1A01.fsa_assembly.RAST.CDS.2006

101. isohexadecanoyl-Phosphatidylglycerophosphate phosphohydrolase (rxn10270_c0), EC 3.1.3.27
   H2O + Diisohexadecanoylphosphatidylglycerophosphate → Phosphate + H+ + Diisohexadecanoylphosphatidylglycerol  (cytosol_0)
   Genes: 1A01.fsa_assembly.RAST.CDS.1486 or 1A01.fsa_assembly.RAST.CDS.4271

102. Lysophospholipase L2 (2-acylglycerophosphotidate, n-C16:1) (rxn08821_c0), EC 3.1.1.5
   H2O + 2-hexadec-9-enoyl-sn-glycerol 3-phosphate ⇌ 2 H+ + Glycerol-3-phosphate + hexadecenoate  (cytosol_0)
   Genes: 1A01.fsa_assembly.RAST.CDS.878 or 1A01.fsa_assembly.RAST.CDS.4219

103. Phosphatidylglycerol synthase (n-C18:0) (rxn09113_c0), EC 2.7.8.5
   Glycerol-3-phosphate + CDP-1,2-dioctadecanoylglycerol ⇌ CMP + Phosphatidylglycerophosphate dioctadecanoyl  (cytosol_0)
   Genes: 1A01.fsa_assembly.RAST.CDS.2006

104. phosphatidylglycerol phosphate phosphatase (n-C18:0) (rxn09106_c0), EC 3.1.3.27
   H2O + Phosphatidylglycerophosphate dioctadecanoyl → Phosphate + H+ + Phosphatidylglycerol dioctadecanoyl  (cytosol_0)
   Genes: 1A01.fsa_assembly.RAST.CDS.1486 or 1A01.fsa_assembly.RAST.CDS.4271

105. stearoyl-cardiolipin synthase (rxn10336_c0)
   2 Phosphatidylglycerol dioctadecanoyl → Glycerol + Stearoylcardiolipin (B. subtilis)  (cytosol_0)
   Genes: unknown gene

106. glycerol-3-phosphate acyltransferase (C14:0) (rxn08547_c0), EC 2.3.1.15
   Glycerol-3-phosphate + Myristoyl-ACP → ACP + 1-tetradecanoyl-sn-glycerol 3-phosphate  (cytosol_0)
   Genes: 1A01.fsa_assembly.RAST.CDS.3483 or 1A01.fsa_assembly.RAST.CDS.3482

107. 1-tetradecanoyl-sn-glycerol 3-phosphate O-acyltransferase (n-C14:0) (rxn08084_c0), EC 2.3.1.51
   H+ + Myristoyl-ACP + 1-tetradecanoyl-sn-glycerol 3-phosphate → ACP + 1,2-ditetradecanoyl-sn-glycerol 3-phosphate  (cytosol_0)
   Genes: 1A01.fsa_assembly.RAST.CDS.4102 or 1A01.fsa_assembly.RAST.CDS.2498